Arginine and proline metabolism in Clostridioides difficile
Subsystem of 1496.0 (lanl/friendlyNets), a genome-scale metabolic model of Clostridioides difficile. It holds 19 reactions and 25 genes.
The model file names no subsystems; reactions are grouped by the subsystem or pathway that their identifiers have in BiGG, VMH, KEGG or MetaCyc, so a group may be only a fragment of its pathway.

reaction | equation | compartment | EC | gene rule | PMID
rxn01637_c0: N2-Acetyl-L-ornithine:2-oxoglutarate aminotransferase | 2-Oxoglutarate + N-Acetylornithine ⇌ 2-Acetamido-5-oxopentanoate + L-Glutamate | cytosol | 2.6.1.11 | WP_262052308.1 | -
rxn00192_c0: Acetyl-CoA:L-glutamate N-acetyltransferase | Acetyl-CoA + L-Glutamate → N-Acetyl-L-glutamate + CoA + H+ | cytosol | 2.3.1.1 | WP_003428937.1 or WP_262052305.1 or WP_021388004.1 or WP_262052653.1 or WP_262052403.1 or WP_077703800.1 | -
rxn01636_c0: N2-Acetyl-L-ornithine:L-glutamate N-acetyltransferase | N-Acetylornithine + L-Glutamate ⇌ Ornithine + N-Acetyl-L-glutamate | cytosol | 2.3.1.35 | WP_003428937.1 | -
rxn00471_c0: L-ornithine ammonia-lyase (cyclizing; L-proline-forming) | Ornithine → NH3 + L-Proline | cytosol | 4.3.1.12 | WP_262052989.1 | -
rxn00931_c0: L-Proline:NADP+ 5-oxidoreductase | NADP + L-Proline ⇌ 1-Pyrroline-5-carboxylate + NADPH + 2 H+ | cytosol | 1.5.1.2 | proC [WP_003434098.1] or WP_077710589.1 | -
rxn00929_c0: L-Proline:NAD+ 5-oxidoreductase | NAD + L-Proline ⇌ NADH + 2 H+ + 1-Pyrroline-5-carboxylate | cytosol | 1.5.1.2 | proC [WP_003434098.1] or WP_077710589.1 | -
rxn00933_c0: proline racemase | L-Proline ⇌ D-Proline | cytosol | 5.1.1.4 | WP_262053352.1 | -
rxn02029_c0: 5-Aminopentanoate:lipoate oxidoreductase (cyclizing) | 5-Aminopentanoate + Lipoate ⇌ D-Proline + Dihydrolipoate | cytosol | 1.21.4.1, 1.4.1.12 | prdA [WP_003422104.1] or KNZ77_RS18840 [WP_003422094.1] or WP_022617547.1 or prdA [WP_003422104.1] or KNZ77_RS18840 [WP_003422094.1] or WP_022617547.1 or prdB [WP_011861888.1] | -
rxn00469_c0: N2-Acetyl-L-ornithine amidohydrolase | H2O + N-Acetylornithine ⇌ Acetate + Ornithine | cytosol | 3.5.1.14, 3.5.1.16 | WP_262053079.1 or WP_003425437.1 | -
rxn15972_c0: N-acetyl-L-citrulline amidohydrolase | N-Acetyl-L-citrulline + H2O ⇌ Acetate + Citrulline | cytosol | 3.5.1.16 | WP_262053079.1 or WP_003425437.1 | -
rxn01019_c0: Carbamoyl-phosphate:L-ornithine carbamoyltransferase | Ornithine + Carbamoylphosphate → Phosphate + H+ + Citrulline | cytosol | 2.1.3.3 | WP_003435175.1 | -
rxn01917_c0: ATP:N-acetyl-L-glutamate 5-phosphotransferase | ATP + N-Acetyl-L-glutamate ⇌ n-acetylglutamyl-phosphate + ADP | cytosol | 2.7.2.8 | WP_262052307.1 | -
rxn02465_c0: N-acetyl-L-glutamate-5-semialdehyde:NADP+ 5-oxidoreductase (phosphrylating) | NADPH + H+ + n-acetylglutamyl-phosphate → NADP + Phosphate + 2-Acetamido-5-oxopentanoate | cytosol | 1.2.1.38 | WP_262052306.1 | -
rxn00405_c0: L-arginine carboxy-lyase (agmatine-forming) | L-Arginine + H+ → Agmatine + CO2 | cytosol | 4.1.1.19 | WP_262052815.1 | -
rxn00858_c0: Agmatine amidinohydrolase | H2O + Agmatine → Urea + Putrescine | cytosol | 3.5.3.11 | WP_004453551.1 | -
rxn01459_c0: 4-Aminobutyraldehyde:NAD+ oxidoreductase | 4-Aminobutanal + H2O + NADP → GABA + NADPH + 2 H+ | cytosol | 1.2.1.3 | WP_243162752.1 | -
rxn01851_c0: 4-aminobutanal:NAD+ 1-oxidoreductase | H2O + NAD + 4-Aminobutanal → NADH + 2 H+ + GABA | cytosol | 1.2.1.-, 1.2.1.19, 1.2.1.3 | WP_243162752.1 | -
rxn00002_c0: Urea-1-carboxylate amidohydrolase | Allophanate + H2O + 3 H+ → 2 CO2 + 2 NH3 | cytosol | 3.5.1.54 | WP_009905429.1 and WP_262052675.1 | -
rxn02374_c0: L-glutamate 5-semialdehyde dehydratase (spontaneous) | L-Glutamate5-semialdehyde → H2O + H+ + 1-Pyrroline-5-carboxylate | cytosol | - | - | -